Biosynthesis of unsaturated fatty acids in Streptococcus pyogenes MGAS15252
Subsystem of Path2Models BMID000000140630, a genome-scale metabolic model of Streptococcus pyogenes MGAS15252. It holds 6 reactions and 6 genes.
The model assigns no subsystems; reactions are grouped by the KEGG pathway of their KEGG reaction, so a group may be only a fragment of its pathway. Arrows are two-way because the pipeline did not curate directions.

1. R07764 (MNXR148_i), EC 4.2.1.134
   H2O + (2E)-Octadecenoyl-[acp] <-> 3-Hydroxyoctadecanoyl-[acp]  (intracellular)
   Genes: MGAS15252_1333
   KEGG R07764

2. R07763 (MNXR192_i), EC 1.1.1.100
   H(+) + 3-Oxostearoyl-[acp] + NADPH <-> 3-Hydroxyoctadecanoyl-[acp] + NADP(+)  (intracellular)
   Genes: MGAS15252_0392 or MGAS15252_1336
   KEGG R07763

3. R07759 (MNXR60504_i), EC 1.1.1.-, 1.1.1.211, 1.1.1.330
   H(+) + 3-oxooctadecanoyl-CoA(4-) + NADPH <-> 3-hydroxyoctadecanoyl-CoA(4-) + NADP(+)  (intracellular)
   Genes: MGAS15252_0392 or MGAS15252_1336
   KEGG R07759

4. R07762 (MNXR36453_i), EC 2.3.1.179, 2.3.1.199, 2.3.1.41
   CO(2) + 3-Oxostearoyl-[acp] + holo-[acyl-carrier protein] <-> carboxyacetyl-[acyl-carrier protein] + palmitoyl-[acyl-carrier protein]  (intracellular)
   Genes: MGAS15252_1335
   KEGG R07762

5. R07765 (MNXR1839_i), EC 1.3.1.93
   H(+) + NADH(2-) + (2E)-Octadecenoyl-[acp] <-> Octadecanoyl-[acyl-carrier protein] + NAD(+)  (intracellular)
   Genes: MGAS15252_1338
   KEGG R07765

6. Palmitoyl-CoA hydrolase (MNXR1988_i), EC 3.1.2.2, 3.1.2.22
   H2O + palmitoyl-CoA <-> H(+) + palmitate + CoA  (intracellular)
   Genes: MGAS15252_0462
   KEGG R01274

Genes: MGAS15252_1333, MGAS15252_1335, MGAS15252_0392, MGAS15252_1336, MGAS15252_1338, MGAS15252_0462